# Cardiolipin Biosynthesis CL(12:0/16:0/20:0/21:0) (SMP0190711)

Organism: Homo sapiens
Category: Metabolite Pathway / Metabolic

## Description
Cardiolipin (CL) is an important component of the inner mitochondrial membrane where it constitutes about 20% of the total lipid composition. It is essential for the optimal function of numerous enzymes that are involved in mitochondrial energy metabolism (Wikipedia). Cardiolipin biosynthesis occurs mainly in the mitochondria, but there also exists an alternative synthesis route for CDP-diacylglycerol that takes place in the endoplasmic reticulum. This second route may supplement this pathway. All membrane-localized enzymes are coloured dark green in the image. First, dihydroxyacetone phosphate (or glycerone phosphate) from glycolysis is used by the cytosolic enzyme glycerol-3-phosphate dehydrogenase [NAD(+)] to synthesize sn-glycerol 3-phosphate. Second, the mitochondrial outer membrane enzyme glycerol-3-phosphate acyltransferase esterifies an acyl-group to the sn-1 position of sn-glycerol 3-phosphate to form 1-acyl-sn-glycerol 3-phosphate (lysophosphatidic acid or LPA). Third, the enzyme 1-acyl-sn-glycerol-3-phosphate acyltransferase converts LPA into phosphatidic acid (PA or 1,2-diacyl-sn-glycerol 3-phosphate) by esterifying an acyl-group to the sn-2 position of the glycerol backbone. PA is then transferred to the inner mitochondrial membrane to continue cardiolipin synthesis. Fourth, magnesium-dependent phosphatidate cytidylyltransferase catalyzes the conversion of PA into CDP-diacylglycerol. Fifth, CDP-diacylglycerol--glycerol-3-phosphate 3-phosphatidyltransferase synthesizes phosphatidylglycerophosphate (PGP). Sixth, phosphatidylglycerophosphatase and protein-tyrosine phosphatase dephosphorylates PGP to form phosphatidylglycerol (PG). Last, cardiolipin synthase catalyzes the synthesis of cardiolipin by transferring a phosphatidyl group from a second CDP-diacylglycerol to PG. It requires a divalent metal cation cofactor.

## References
PMID 16678169, PMID 21173190, PMID 22409430, PMID 16460752, PMID 24549054, PMID 7772607, PMID 14702039, PMID 17974005